new_model_v3 (LewisLabUCSD/celegans_reconciliation): Aminosugar Metabolism
Organism: an organism or community that the file does not name
6 reactions and 5 genes.

1. Glucosamine-phosphate N-acetyltransferase, EC 2.3.1.4
   Acetyl-CoA + D-Glucosamine 6-phosphate <-> N-Acetyl-D-glucosamine 6-phosphate + H+ + CoA  (nucleus)
   Genes: B0024.12
   Note: proteins: B0024.12

2. Phosphoacetylglucosamine mutase, EC 5.4.2.3
   N-Acetyl-D-glucosamine 1-phosphate <-> N-Acetyl-D-glucosamine 6-phosphate  (nucleus)
   Genes: F21D5.1
   Note: proteins: F21D5.1

3. Glucosamine--fructose-6-phosphate aminotransferase (isomerizing), EC 2.6.1.16
   L-Glutamine + D-Fructose 6-phosphate <-> L-Glutamate + D-Glucosamine 6-phosphate  (mitochondrion)
   Genes: F22B3.4
   Note: proteins: F22B3.4

4. Glucosamine-phosphate N-acetyltransferase, EC 2.3.1.4
   Acetyl-CoA + D-Glucosamine 6-phosphate <-> CoA + H+ + N-Acetyl-D-glucosamine 6-phosphate  (mitochondrion)
   Genes: T23G11.2
   Note: proteins: T23G11.2

5. UDP-N-acetylglucosamine 4-epimerase, EC 5.1.3.7
   UDP-N-acetyl-D-glucosamine -> UDP-N-acetyl-D-galactosamine  (mitochondrion)
   Genes: C47B2.6
   Note: proteins: MONOMER909-4058

6. UDP-N-acetylglucosamine 4-epimerase, EC 5.1.3.7
   UDP-N-acetyl-D-glucosamine -> UDP-N-acetyl-D-galactosamine  (cytosol)
   Genes: C47B2.6
   Note: proteins: MONOMER909-4058